Organism: Bos taurus
Category: Metabolite Pathway / Metabolic
Propagated by homology from SMP0022111

## Description
A triglyceride (TG, triacylglycerol, TAG, or triacylglyceride) is an ester derived from glycerol and three fatty acids. Triglycerides are the main constituents of body fat in humans and other animals, as well as vegetable fat. They are also present in the blood to enable the bidirectional transference of adipose fat and blood glucose from the liver, and are a major component of human skin oils. (Wikipedia) De novo biosynthesis of triglycerides is also known as the phosphatidic acid pathway, and it is mainly associated with the liver and adipose tissue. All membrane-localized enzymes are coloured dark green in the image. First, dihydroxyacetone phosphate (or glycerone phosphate) from glycolysis is used by the cytosolic enzyme glycerol-3-phosphate dehydrogenase [NAD(+)] to synthesize sn-glycerol 3-phosphate. Second, the mitochondrial outer membrane enzyme glycerol-3-phosphate acyltransferase esterifies an acyl-group to the sn-1 position of sn-glycerol 3-phosphate to form 1-acyl-sn-glycerol 3-phosphate (lysophosphatidic acid or LPA). The next three steps are localized to the endoplasmic reticulum membrane. The enzyme 1-acyl-sn-glycerol-3-phosphate acyltransferase converts LPA into phosphatidic acid (1,2-diacyl-sn-glycerol 3-phosphate) by esterifying an acyl-group to the sn-2 position of the glycerol backbone. Next, magnesium-dependent phosphatidate phosphatase catalyzes the conversion of phosphatidic acid into diacylglycerol. Last, the enzyme diacylglycerol O-acyltransferase synthesizes triacylglycerol from diacylglycerol and a fatty acyl-CoA.

## Reactions among these elements
1. Dihydroxyacetone phosphate + NADH => Glycerol 3-phosphate + NAD; catalyst: Glycerol-3-phosphate dehydrogenase [NAD(+)], cytoplasmic (GPD1)
2. cis-Vaccenoyl-CoA + Glycerol 3-phosphate => Coenzyme A + LysoPA(18:1(11Z)/0:0); catalyst: Glycerol-3-phosphate acyltransferase (GNPAT), glycerol-3-phosphate acyltransferase
3. LysoPA(18:1(11Z)/0:0) + Clupanodonoyl-CoA => Coenzyme A + PA(18:1(11Z)/22:5(7Z,10Z,13Z,16Z,19Z)); catalyst: 1-Acyl-sn-glycerol-3-phosphate acyltransferase (AGPAT1)
4. PA(18:1(11Z)/22:5(7Z,10Z,13Z,16Z,19Z)) + Water => DG(18:1(11Z)/22:5(7Z,10Z,13Z,16Z,19Z)/0:0) + Phosphate; catalyst: Phosphatidate phosphatase
5. DG(18:1(11Z)/22:5(7Z,10Z,13Z,16Z,19Z)/0:0) + Adrenoyl-CoA => TG(18:1(11Z)/22:5(7Z,10Z,13Z,16Z,19Z)/22:4(7Z,10Z,13Z,16Z)) + Coenzyme A; catalyst: Diacylglycerol O-acyltransferase

## Proteins
Glycerol-3-phosphate dehydrogenase [NAD(+)], cytoplasmic (GPD1, Q5EA88)

## Metabolites
Adrenoyl-CoA; cis-Vaccenoyl-CoA; Clupanodonoyl-CoA; Coenzyme A; DG(18:1(11Z)/22:5(7Z,10Z,13Z,16Z,19Z)/0:0); Dihydroxyacetone phosphate; Glycerol 3-phosphate; Hydrogen Ion; LysoPA(18:1(11Z)/0:0); NAD; NADH; PA(18:1(11Z)/22:5(7Z,10Z,13Z,16Z,19Z)); Phosphate; TG(18:1(11Z)/22:5(7Z,10Z,13Z,16Z,19Z)/22:4(7Z,10Z,13Z,16Z)); Water

## References
PMID 16305752, PMID 16276094, PMID 11860120, PMID 19393038, PMID 11827942, PMID 12077321

Pathway: De Novo Triacylglycerol Biosynthesis TG(18:1(11Z)/22:5(7Z,10Z,13Z,16Z,19Z)/22:4(7Z,10Z,13Z,16Z)) (SMP0154956)